# Protein processing in endoplasmic reticulum - Synechocystis sp. PCC 6714
KEGG pathway syj04141
Organism: Synechocystis sp. PCC 6714 (Prokaryotes > Bacteria > Cyanobacteriota > Synechocystis)
The steps and any description are KEGG's general ones. This genome's genes are matched to them by orthology.
Class: Genetic Information Processing > Folding, sorting and degradation

The endoplasmic reticulum (ER) is a subcellular organelle where proteins are folded with the help of lumenal chaperones. Newly synthesized peptides enter the ER via the sec61 pore and are glycosylated. Correctly folded proteins are packaged into transport vesicles that shuttle them to the Golgi complex. Misfolded proteins are retained within the ER lumen in complex with molecular chaperones. Proteins that are terminally misfolded bind to BiP and are directed toward degradation through the proteasome in a process called ER-associated degradation (ERAD). Accumulation of misfolded proteins in the ER causes ER stress and activates a signaling pathway called the unfolded protein response (UPR). In certain severe situations, however, the protective mechanisms activated by the UPR are not sufficient to restore normal ER function and cells die by apoptosis.

Genes:
* htpG (D082_11480): Chaperone protein HtpG [K04079]
* hspA (D082_27320): Small heat shock protein [K13993]
